# Cardiolipin Biosynthesis CL(i-12:0/i-20:0/a-17:0/i-22:0)[rac] (PW555950)

Organism: Mus musculus
Category: Metabolic
Propagated by homology from PW500705

## Reactions among these elements
1. Dihydroxyacetone phosphate + NADH => Glycerol 3-phosphate + NAD; catalyst: Glycerol-3-phosphate dehydrogenase [NAD(+)], cytoplasmic (Gpd1)
2. Isododecanoyl-CoA + Glycerol 3-phosphate => Coenzyme A + LysoPA(i-12:0/0:0); catalyst: Glycerol-3-phosphate acyltransferase
3. LysoPA(i-12:0/0:0) + Isoeicosanoyl-CoA => PA(i-12:0/i-20:0) + Coenzyme A; catalyst: 1-Acyl-sn-glycerol-3-phosphate acyltransferase epsilon
4. Cytidine triphosphate + PA(i-12:0/i-20:0) => Pyrophosphate + CDP-DG(i-12:0/i-20:0); catalyst: Phosphatidate cytidylyltransferase 2
5. CDP-DG(i-12:0/i-20:0) + Glycerol 3-phosphate => PGP(i-12:0/i-20:0) + Cytidine monophosphate; catalyst: CDP-diacylglycerol--glycerol-3-phosphate 3-phosphatidyltransferase, mitochondrial

## Proteins
Glycerol-3-phosphate dehydrogenase [NAD(+)], cytoplasmic (Gpd1, P13707); Glycerol-3-phosphate dehydrogenase [NAD(+)], cytoplasmic (Gpd1, Q5DTS5); 1-Acyl-sn-glycerol-3-phosphate acyltransferase epsilon (Agpat5, Q9D1E8); 1-acyl-sn-glycerol-3-phosphate acyltransferase epsilon (Agpat5, Q8CGN6); Phosphatidate cytidylyltransferase 2 (Cds2, Q99L43); Phosphatidate cytidylyltransferase 2 (Cds2, Q6NSU1); CDP-diacylglycerol--glycerol-3-phosphate 3-phosphatidyltransferase, mitochondrial (Pgs1, Q8BHF7); CDP-diacylglycerol--glycerol-3-phosphate 3-phosphatidyltransferase, mitochondrial (Pgs1, Q8R4R7); Phosphatidylglycerophosphatase and protein-tyrosine phosphatase 1 (Ptpmt1, Q66GT5); Phosphatidylglycerophosphatase and protein-tyrosine phosphatase 1 (Ptpmt1, Q9D622); Glycerol-3-phosphate acyltransferase; Cardiolipin synthase

## Genes in the diagram
Gpam, Crls1

## Metabolites
CDP-DG(a-17:0/i-22:0); CDP-DG(i-12:0/i-20:0); Coenzyme A; Cytidine monophosphate; Cytidine triphosphate; Dihydroxyacetone phosphate; Glycerol 3-phosphate; Hydrogen Ion; Isododecanoyl-CoA; Isoeicosanoyl-CoA; LysoPA(i-12:0/0:0); NAD; NADH; PA(i-12:0/i-20:0); PG(16:0/16:0); PGP(i-12:0/i-20:0); Phosphate; Pyrophosphate; Water

## Description
Cardiolipin (CL) is an important component of the inner mitochondrial membrane where it constitutes about 20% of the total lipid composition. It is essential for the optimal function of numerous enzymes that are involved in mitochondrial energy metabolism (Wikipedia). Cardiolipin biosynthesis occurs mainly in the mitochondria, but there also exists an alternative synthesis route for CDP-diacylglycerol that takes place in the endoplasmic reticulum. This second route may supplement this pathway. All membrane-localized enzymes are coloured dark green in the image. First, dihydroxyacetone phosphate (or glycerone phosphate) from glycolysis is used by the cytosolic enzyme glycerol-3-phosphate dehydrogenase [NAD(+)] to synthesize sn-glycerol 3-phosphate. Second, the mitochondrial outer membrane enzyme glycerol-3-phosphate acyltransferase esterifies an acyl-group to the sn-1 position of sn-glycerol 3-phosphate to form 1-acyl-sn-glycerol 3-phosphate (lysophosphatidic acid or LPA). Third, the enzyme 1-acyl-sn-glycerol-3-phosphate acyltransferase converts LPA into phosphatidic acid (PA or 1,2-diacyl-sn-glycerol 3-phosphate) by esterifying an acyl-group to the sn-2 position of the glycerol backbone. PA is then transferred to the inner mitochondrial membrane to continue cardiolipin synthesis. Fourth, magnesium-dependent phosphatidate cytidylyltransferase catalyzes the conversion of PA into CDP-diacylglycerol. Fifth, CDP-diacylglycerol--glycerol-3-phosphate 3-phosphatidyltransferase synthesizes phosphatidylglycerophosphate (PGP). Sixth, phosphatidylglycerophosphatase and protein-tyrosine phosphatase dephosphorylates PGP to form phosphatidylglycerol (PG). Last, cardiolipin synthase catalyzes the synthesis of cardiolipin by transferring a phosphatidyl group from a second CDP-diacylglycerol to PG. It requires a divalent metal cation cofactor.